A KEGG organism pathway
Organism: Rubellicoccus peritrichatus (Prokaryotes > Bacteria > Verrucomicrobiota > Rubellicoccus) (part 1 of 6)
The steps and any description are KEGG's general ones. This genome's genes are matched to them by orthology.

Reaction sequence 1
Step 1: Acetyl-[acyl-carrier protein] + Malonyl-[acyl-carrier protein] <=> Acetoacetyl-[acp]. Acetyl-[acyl-carrier protein] + Malonyl-[acyl-carrier protein] <=> Acetoacetyl-[acp] + CO2 + Acyl-carrier protein (R04355, EC 2.3.1.179, 2.3.1.41). Catalysed by 3-oxoacyl-[acyl-carrier-protein] synthase I: RZN69_03540, RZN69_04420; 3-oxoacyl-[acyl-carrier-protein] synthase II: RZN69_06945, fabF (RZN69_21920).
Step 2: Acetoacetyl-[acp] <=> (3R)-3-Hydroxybutanoyl-[acyl-carrier protein]. (3R)-3-Hydroxybutanoyl-[acyl-carrier protein] + NADP+ <=> Acetoacetyl-[acp] + NADPH + H+ (R04533, EC 1.1.1.100). Catalysed by 3-oxoacyl-[acyl-carrier protein] reductase: RZN69_07510, RZN69_15605, fabG (RZN69_21910).
Step 3: (3R)-3-Hydroxybutanoyl-[acyl-carrier protein] <=> But-2-enoyl-[acyl-carrier protein]. (3R)-3-Hydroxybutanoyl-[acyl-carrier protein] <=> But-2-enoyl-[acyl-carrier protein] + H2O (R04428, EC 4.2.1.59). Catalysed by 3-hydroxyacyl-[acyl-carrier-protein] dehydratase: RZN69_13240; UDP-3-O-[3-hydroxymyristoyl] N-acetylglucosamine deacetylase / 3-hydroxyacyl-[acyl-carrier-protein] dehydratase: RZN69_16300.
Step 4: But-2-enoyl-[acyl-carrier protein] <=> Butyryl-[acp]. Butyryl-[acp] + NAD+ <=> But-2-enoyl-[acyl-carrier protein] + NADH + H+ (R04429, EC 1.3.1.9). Catalysed by enoyl-[acyl-carrier protein] reductase I: RZN69_13245; enoyl-[acyl-carrier protein] reductase / trans-2-enoyl-CoA reductase (NAD+): RZN69_02550. Alternatively: Butyryl-[acp] + NADP+ <=> But-2-enoyl-[acyl-carrier protein] + NADPH + H+ (R04430, EC 1.3.1.10). Catalysed by enoyl-[acyl-carrier protein] reductase I: RZN69_13245.
Step 5: Butyryl-[acp] + Malonyl-[acyl-carrier protein] <=> 3-Oxohexanoyl-[acp]. Butyryl-[acp] + Malonyl-[acyl-carrier protein] <=> 3-Oxohexanoyl-[acp] + CO2 + Acyl-carrier protein (R04952, EC 2.3.1.179, 2.3.1.41). Catalysed by 3-oxoacyl-[acyl-carrier-protein] synthase I: RZN69_03540, RZN69_04420; 3-oxoacyl-[acyl-carrier-protein] synthase II: RZN69_06945, fabF.
Step 6: 3-Oxohexanoyl-[acp] <=> (3R)-3-Hydroxyhexanoyl-[acyl-carrier protein]. (3R)-3-Hydroxyhexanoyl-[acyl-carrier protein] + NADP+ <=> 3-Oxohexanoyl-[acp] + NADPH + H+ (R04953, EC 1.1.1.100). Catalysed by 3-oxoacyl-[acyl-carrier protein] reductase: RZN69_07510, RZN69_15605, fabG.
Step 7: (3R)-3-Hydroxyhexanoyl-[acyl-carrier protein] <=> trans-Hex-2-enoyl-[acp]. (3R)-3-Hydroxyhexanoyl-[acyl-carrier protein] <=> trans-Hex-2-enoyl-[acp] + H2O (R04954, EC 4.2.1.59). Catalysed by 3-hydroxyacyl-[acyl-carrier-protein] dehydratase: RZN69_13240; UDP-3-O-[3-hydroxymyristoyl] N-acetylglucosamine deacetylase / 3-hydroxyacyl-[acyl-carrier-protein] dehydratase: RZN69_16300.
Step 8: trans-Hex-2-enoyl-[acp] <=> Hexanoyl-[acp]. Hexanoyl-[acp] + NAD+ <=> trans-Hex-2-enoyl-[acp] + NADH + H+ (R04955, EC 1.3.1.9). Catalysed by enoyl-[acyl-carrier protein] reductase I: RZN69_13245; enoyl-[acyl-carrier protein] reductase / trans-2-enoyl-CoA reductase (NAD+): RZN69_02550. Alternatively: Hexanoyl-[acp] + NADP+ <=> trans-Hex-2-enoyl-[acp] + NADPH + H+ (R04956, EC 1.3.1.10). Catalysed by enoyl-[acyl-carrier protein] reductase I: RZN69_13245.
Step 9: Hexanoyl-[acp] + Malonyl-[acyl-carrier protein] <=> 3-Oxooctanoyl-[acp]. Hexanoyl-[acp] + Malonyl-[acyl-carrier protein] <=> 3-Oxooctanoyl-[acp] + CO2 + Acyl-carrier protein (R04957, EC 2.3.1.179, 2.3.1.41). Catalysed by 3-oxoacyl-[acyl-carrier-protein] synthase I: RZN69_03540, RZN69_04420; 3-oxoacyl-[acyl-carrier-protein] synthase II: RZN69_06945, fabF.
Step 10: 3-Oxooctanoyl-[acp] <=> (3R)-3-Hydroxyoctanoyl-[acyl-carrier protein]. (3R)-3-Hydroxyoctanoyl-[acyl-carrier protein] + NADP+ <=> 3-Oxooctanoyl-[acp] + NADPH + H+ (R04536, EC 1.1.1.100). Catalysed by 3-oxoacyl-[acyl-carrier protein] reductase: RZN69_07510, RZN69_15605, fabG.
Step 11: (3R)-3-Hydroxyoctanoyl-[acyl-carrier protein] <=> trans-Oct-2-enoyl-[acp]. (3R)-3-Hydroxyoctanoyl-[acyl-carrier protein] <=> trans-Oct-2-enoyl-[acp] + H2O (R04537, EC 4.2.1.59). Catalysed by 3-hydroxyacyl-[acyl-carrier-protein] dehydratase: RZN69_13240; UDP-3-O-[3-hydroxymyristoyl] N-acetylglucosamine deacetylase / 3-hydroxyacyl-[acyl-carrier-protein] dehydratase: RZN69_16300.
Step 12: trans-Oct-2-enoyl-[acp] <=> Octanoyl-[acp]. Octanoyl-[acp] + NAD+ <=> trans-Oct-2-enoyl-[acp] + NADH + H+ (R04958, EC 1.3.1.9). Catalysed by enoyl-[acyl-carrier protein] reductase I: RZN69_13245; enoyl-[acyl-carrier protein] reductase / trans-2-enoyl-CoA reductase (NAD+): RZN69_02550. Alternatively: Octanoyl-[acp] + NADP+ <=> trans-Oct-2-enoyl-[acp] + NADPH + H+ (R04959, EC 1.3.1.10). Catalysed by enoyl-[acyl-carrier protein] reductase I: RZN69_13245.
Step 13: Octanoyl-[acp] + Malonyl-[acyl-carrier protein] <=> 3-Oxodecanoyl-[acp]. Octanoyl-[acp] + Malonyl-[acyl-carrier protein] <=> 3-Oxodecanoyl-[acp] + CO2 + Acyl-carrier protein (R04960, EC 2.3.1.179, 2.3.1.41). Catalysed by 3-oxoacyl-[acyl-carrier-protein] synthase I: RZN69_03540, RZN69_04420; 3-oxoacyl-[acyl-carrier-protein] synthase II: RZN69_06945, fabF.
Step 14: 3-Oxodecanoyl-[acp] <=> (3R)-3-Hydroxydecanoyl-[acyl-carrier protein]. (3R)-3-Hydroxydecanoyl-[acyl-carrier protein] + NADP+ <=> 3-Oxodecanoyl-[acp] + NADPH (R04534, EC 1.1.1.100). Catalysed by 3-oxoacyl-[acyl-carrier protein] reductase: RZN69_07510, RZN69_15605, fabG.
Step 15: (3R)-3-Hydroxydecanoyl-[acyl-carrier protein] <=> trans-Dec-2-enoyl-[acp]. (3R)-3-Hydroxydecanoyl-[acyl-carrier protein] <=> trans-Dec-2-enoyl-[acp] + H2O (R04535, EC 4.2.1.59). Catalysed by 3-hydroxyacyl-[acyl-carrier-protein] dehydratase: RZN69_13240; UDP-3-O-[3-hydroxymyristoyl] N-acetylglucosamine deacetylase / 3-hydroxyacyl-[acyl-carrier-protein] dehydratase: RZN69_16300.
Step 16: trans-Dec-2-enoyl-[acp] <=> Decanoyl-[acp]. Decanoyl-[acp] + NAD+ <=> trans-Dec-2-enoyl-[acp] + NADH + H+ (R04961, EC 1.3.1.9). Catalysed by enoyl-[acyl-carrier protein] reductase I: RZN69_13245; enoyl-[acyl-carrier protein] reductase / trans-2-enoyl-CoA reductase (NAD+): RZN69_02550. Alternatively: Decanoyl-[acp] + NADP+ <=> trans-Dec-2-enoyl-[acp] + NADPH + H+ (R04962, EC 1.3.1.10). Catalysed by enoyl-[acyl-carrier protein] reductase I: RZN69_13245.
Step 17: Decanoyl-[acp] + Malonyl-[acyl-carrier protein] <=> 3-Oxododecanoyl-[acp]. Decanoyl-[acp] + Malonyl-[acyl-carrier protein] <=> 3-Oxododecanoyl-[acp] + CO2 + Acyl-carrier protein (R04963, EC 2.3.1.179, 2.3.1.41). Catalysed by 3-oxoacyl-[acyl-carrier-protein] synthase I: RZN69_03540, RZN69_04420; 3-oxoacyl-[acyl-carrier-protein] synthase II: RZN69_06945, fabF.
Step 18: 3-Oxododecanoyl-[acp] <=> (3R)-3-Hydroxydodecanoyl-[acyl-carrier protein]. (3R)-3-Hydroxydodecanoyl-[acyl-carrier protein] + NADP+ <=> 3-Oxododecanoyl-[acp] + NADPH + H+ (R04964, EC 1.1.1.100). Catalysed by 3-oxoacyl-[acyl-carrier protein] reductase: RZN69_07510, RZN69_15605, fabG.
Step 19: (3R)-3-Hydroxydodecanoyl-[acyl-carrier protein] <=> trans-Dodec-2-enoyl-[acp]. (3R)-3-Hydroxydodecanoyl-[acyl-carrier protein] <=> trans-Dodec-2-enoyl-[acp] + H2O (R04965, EC 4.2.1.59). Catalysed by 3-hydroxyacyl-[acyl-carrier-protein] dehydratase: RZN69_13240; UDP-3-O-[3-hydroxymyristoyl] N-acetylglucosamine deacetylase / 3-hydroxyacyl-[acyl-carrier-protein] dehydratase: RZN69_16300.
Step 20: trans-Dodec-2-enoyl-[acp] <=> Dodecanoyl-[acyl-carrier protein]. Dodecanoyl-[acyl-carrier protein] + NAD+ <=> trans-Dodec-2-enoyl-[acp] + NADH + H+ (R04724, EC 1.3.1.9). Catalysed by enoyl-[acyl-carrier protein] reductase I: RZN69_13245; enoyl-[acyl-carrier protein] reductase / trans-2-enoyl-CoA reductase (NAD+): RZN69_02550. Alternatively: Dodecanoyl-[acyl-carrier protein] + NADP+ <=> trans-Dodec-2-enoyl-[acp] + NADPH + H+ (R04725, EC 1.3.1.10). Catalysed by enoyl-[acyl-carrier protein] reductase I: RZN69_13245.
Step 21: Dodecanoyl-[acyl-carrier protein] + Malonyl-[acyl-carrier protein] <=> 3-Oxotetradecanoyl-[acp]. Dodecanoyl-[acyl-carrier protein] + Malonyl-[acyl-carrier protein] <=> 3-Oxotetradecanoyl-[acp] + CO2 + Acyl-carrier protein (R04726, EC 2.3.1.179, 2.3.1.41). Catalysed by 3-oxoacyl-[acyl-carrier-protein] synthase I: RZN69_03540, RZN69_04420; 3-oxoacyl-[acyl-carrier-protein] synthase II: RZN69_06945, fabF.
Step 22: 3-Oxotetradecanoyl-[acp] <=> (3R)-3-Hydroxytetradecanoyl-[acyl-carrier protein]. (3R)-3-Hydroxytetradecanoyl-[acyl-carrier protein] + NADP+ <=> 3-Oxotetradecanoyl-[acp] + NADPH + H+ (R04566, EC 1.1.1.100). Catalysed by 3-oxoacyl-[acyl-carrier protein] reductase: RZN69_07510, RZN69_15605, fabG.
Step 23: (3R)-3-Hydroxytetradecanoyl-[acyl-carrier protein] <=> trans-Tetradec-2-enoyl-[acp]. (3R)-3-Hydroxytetradecanoyl-[acyl-carrier protein] <=> trans-Tetradec-2-enoyl-[acp] + H2O (R04568, EC 4.2.1.59). Catalysed by 3-hydroxyacyl-[acyl-carrier-protein] dehydratase: RZN69_13240; UDP-3-O-[3-hydroxymyristoyl] N-acetylglucosamine deacetylase / 3-hydroxyacyl-[acyl-carrier-protein] dehydratase: RZN69_16300.
Step 24: trans-Tetradec-2-enoyl-[acp] <=> Tetradecanoyl-[acp]. Tetradecanoyl-[acp] + NAD+ <=> trans-Tetradec-2-enoyl-[acp] + NADH + H+ (R04966, EC 1.3.1.9). Catalysed by enoyl-[acyl-carrier protein] reductase I: RZN69_13245; enoyl-[acyl-carrier protein] reductase / trans-2-enoyl-CoA reductase (NAD+): RZN69_02550. Alternatively: Tetradecanoyl-[acp] + NADP+ <=> trans-Tetradec-2-enoyl-[acp] + NADPH + H+ (R04967, EC 1.3.1.10). Catalysed by enoyl-[acyl-carrier protein] reductase I: RZN69_13245.
Step 25: Tetradecanoyl-[acp] + Malonyl-[acyl-carrier protein] <=> 3-Oxohexadecanoyl-[acp]. Tetradecanoyl-[acp] + Malonyl-[acyl-carrier protein] <=> 3-Oxohexadecanoyl-[acp] + CO2 + Acyl-carrier protein (R04968, EC 2.3.1.179, 2.3.1.41). Catalysed by 3-oxoacyl-[acyl-carrier-protein] synthase I: RZN69_03540, RZN69_04420; 3-oxoacyl-[acyl-carrier-protein] synthase II: RZN69_06945, fabF.
Step 26: 3-Oxohexadecanoyl-[acp] <=> (3R)-3-Hydroxypalmitoyl-[acyl-carrier protein]. (3R)-3-Hydroxypalmitoyl-[acyl-carrier protein] + NADP+ <=> 3-Oxohexadecanoyl-[acp] + NADPH + H+ (R04543, EC 1.1.1.100). Catalysed by 3-oxoacyl-[acyl-carrier protein] reductase: RZN69_07510, RZN69_15605, fabG.
Step 27: (3R)-3-Hydroxypalmitoyl-[acyl-carrier protein] <=> trans-Hexadec-2-enoyl-[acp]. (3R)-3-Hydroxypalmitoyl-[acyl-carrier protein] <=> trans-Hexadec-2-enoyl-[acp] + H2O (R04544, EC 4.2.1.59). Catalysed by 3-hydroxyacyl-[acyl-carrier-protein] dehydratase: RZN69_13240; UDP-3-O-[3-hydroxymyristoyl] N-acetylglucosamine deacetylase / 3-hydroxyacyl-[acyl-carrier-protein] dehydratase: RZN69_16300.
Step 28: trans-Hexadec-2-enoyl-[acp] <=> Hexadecanoyl-[acp]. Hexadecanoyl-[acp] + NAD+ <=> trans-Hexadec-2-enoyl-[acp] + NADH + H+ (R04969, EC 1.3.1.9). Catalysed by enoyl-[acyl-carrier protein] reductase I: RZN69_13245; enoyl-[acyl-carrier protein] reductase / trans-2-enoyl-CoA reductase (NAD+): RZN69_02550. Alternatively: Hexadecanoyl-[acp] + NADP+ <=> trans-Hexadec-2-enoyl-[acp] + NADPH + H+ (R04970, EC 1.3.1.10). Catalysed by enoyl-[acyl-carrier protein] reductase I: RZN69_13245.

Reaction sequence 2
Step 1: Acetyl-CoA + Oxaloacetate <=> Citrate. Citrate + CoA <=> Acetyl-CoA + H2O + Oxaloacetate (R00351, EC 2.3.3.1). Catalysed by citrate synthase: RZN69_13170.
Step 2: Citrate <=> Isocitrate. Citrate <=> cis-Aconitate + H2O (R01325, EC 4.2.1.3). Catalysed by aconitate hydratase A / 2-methylisocitrate dehydratase: acnA (RZN69_01560). Then: Isocitrate <=> cis-Aconitate + H2O (R01900, EC 4.2.1.3). Catalysed by aconitate hydratase A / 2-methylisocitrate dehydratase: acnA. Alternatively: Citrate <=> Isocitrate (R01324, EC 4.2.1.3). Catalysed by aconitate hydratase A / 2-methylisocitrate dehydratase: acnA.
Step 3: Isocitrate <=> 2-Oxoglutarate. Isocitrate + NADP+ <=> Oxalosuccinate + NADPH + H+ (R01899, EC 1.1.1.42). Catalysed by isocitrate dehydrogenase: RZN69_09745. Then: Oxalosuccinate <=> 2-Oxoglutarate + CO2 (R00268, EC 1.1.1.42). Catalysed by isocitrate dehydrogenase: RZN69_09745. Alternatively: Isocitrate + NADP+ <=> 2-Oxoglutarate + CO2 + NADPH + H+ (R00267, EC 1.1.1.42). Catalysed by isocitrate dehydrogenase: RZN69_09745.
Step 4: 2-Oxoglutarate + Enzyme N6-(lipoyl)lysine => [Dihydrolipoyllysine-residue succinyltransferase] S-succinyldihydrolipoyllysine. 2-Oxoglutarate + Thiamin diphosphate <=> 3-Carboxy-1-hydroxypropyl-ThPP + CO2 (R00621, EC 1.2.4.2). Catalysed by 2-oxoglutarate dehydrogenase E1 component: RZN69_03900. Then: 3-Carboxy-1-hydroxypropyl-ThPP + Enzyme N6-(lipoyl)lysine <=> [Dihydrolipoyllysine-residue succinyltransferase] S-succinyldihydrolipoyllysine + Thiamin diphosphate (R03316, EC 1.2.4.2). Catalysed by 2-oxoglutarate dehydrogenase E1 component: RZN69_03900. Alternatively: 2-Oxoglutarate + Enzyme N6-(lipoyl)lysine <=> [Dihydrolipoyllysine-residue succinyltransferase] S-succinyldihydrolipoyllysine + CO2 (R01700, EC 1.2.4.2). Catalysed by 2-oxoglutarate dehydrogenase E1 component: RZN69_03900.
Step 5: [Dihydrolipoyllysine-residue succinyltransferase] S-succinyldihydrolipoyllysine => Succinyl-CoA + Enzyme N6-(dihydrolipoyl)lysine. Succinyl-CoA + Enzyme N6-(dihydrolipoyl)lysine <=> CoA + [Dihydrolipoyllysine-residue succinyltransferase] S-succinyldihydrolipoyllysine (R02570, EC 2.3.1.61). Catalysed by 2-oxoglutarate dehydrogenase E2 component (dihydrolipoamide succinyltransferase): odhB (RZN69_03905).
Step 6: Enzyme N6-(dihydrolipoyl)lysine <=> Enzyme N6-(lipoyl)lysine. Enzyme N6-(dihydrolipoyl)lysine + NAD+ <=> Enzyme N6-(lipoyl)lysine + NADH + H+ (R07618, EC 1.8.1.4). Catalysed by dihydrolipoyl dehydrogenase: lpdA (RZN69_03910), lpdA (RZN69_07745).
Step 7: Succinyl-CoA <=> Succinate. ATP + Succinate + CoA <=> ADP + Orthophosphate + Succinyl-CoA (R00405, EC 6.2.1.5). Catalysed by succinyl-CoA synthetase alpha subunit: sucD (RZN69_00375); succinyl-CoA synthetase beta subunit: sucC (RZN69_00370).
Step 8: Succinate <=> Fumarate. Quinone + Succinate <=> Hydroquinone + Fumarate (R02164, EC 1.3.5.1). Catalysed by succinate dehydrogenase flavoprotein subunit: RZN69_00865; succinate dehydrogenase iron-sulfur subunit: RZN69_00860; succinate dehydrogenase cytochrome b subunit: RZN69_00870.
Step 9: Fumarate <=> (S)-Malate. (S)-Malate <=> Fumarate + H2O (R01082, EC 4.2.1.2). Catalysed by fumarate hydratase, class II: RZN69_19780.
Step 10: (S)-Malate <=> Oxaloacetate. (S)-Malate + NAD+ <=> Oxaloacetate + NADH + H+ (R00342, EC 1.1.1.37). Catalysed by malate dehydrogenase: RZN69_07800. Alternatively: (S)-Malate + Quinone <=> Oxaloacetate + Hydroquinone (R00361, EC 1.1.5.4). Catalysed by malate dehydrogenase (quinone): mqo (RZN69_14470).

Reaction sequence 3 (genes listed for only part of it)
Step 1: GTP <=> Formamidopyrimidine nucleoside triphosphate. GTP + H2O <=> Formamidopyrimidine nucleoside triphosphate (R00428, EC 3.5.4.16). Catalysed by GTP cyclohydrolase IB: folE2 (RZN69_12450).
Step 2: Formamidopyrimidine nucleoside triphosphate <=> 2,5-Diaminopyrimidine nucleoside triphosphate. Formamidopyrimidine nucleoside triphosphate + H2O <=> 2,5-Diaminopyrimidine nucleoside triphosphate + Formate (R05046, EC 3.5.4.16). Catalysed by GTP cyclohydrolase IB: folE2.
Step 3: 2,5-Diaminopyrimidine nucleoside triphosphate <=> 2,5-Diamino-6-(5'-triphosphoryl-3',4'-trihydroxy-2'-oxopentyl)-amino-4-oxopyrimidine (R05048, EC 3.5.4.16). Catalysed by GTP cyclohydrolase IB: folE2.
Step 4: 2,5-Diamino-6-(5'-triphosphoryl-3',4'-trihydroxy-2'-oxopentyl)-amino-4-oxopyrimidine <=> 7,8-Dihydroneopterin 3'-triphosphate. 7,8-Dihydroneopterin 3'-triphosphate + H2O <=> 2,5-Diamino-6-(5'-triphosphoryl-3',4'-trihydroxy-2'-oxopentyl)-amino-4-oxopyrimidine (R04639, EC 3.5.4.16). Catalysed by GTP cyclohydrolase IB: folE2.
Step 5: 7,8-Dihydroneopterin 3'-triphosphate <=> Dihydroneopterin phosphate. Reaction R04638. No gene is listed for this step.
Step 6: Dihydroneopterin phosphate <=> 7,8-Dihydroneopterin. Reaction R04621. No gene is listed for this step.
* Alternative to steps 5-6: 7,8-Dihydroneopterin 3'-triphosphate <=> 7,8-Dihydroneopterin. 7,8-Dihydroneopterin 3'-triphosphate + 3 H2O <=> 7,8-Dihydroneopterin + 3 Orthophosphate (R04620, EC 3.1.3.1). Catalysed by alkaline phosphatase: RZN69_07785; alkaline phosphatase D: RZN69_21470, family.
Step 7: 7,8-Dihydroneopterin <=> 6-(Hydroxymethyl)-7,8-dihydropterin. 7,8-Dihydroneopterin <=> Glycolaldehyde + 6-(Hydroxymethyl)-7,8-dihydropterin (R03504, EC 4.1.2.25). Catalysed by 7,8-dihydroneopterin aldolase/epimerase/oxygenase: folB (RZN69_21290).
Step 8: 6-(Hydroxymethyl)-7,8-dihydropterin <=> 6-Hydroxymethyl-7,8-dihydropterin diphosphate. ATP + 6-(Hydroxymethyl)-7,8-dihydropterin <=> AMP + 6-Hydroxymethyl-7,8-dihydropterin diphosphate (R03503, EC 2.7.6.3). Catalysed by 2-amino-4-hydroxy-6-hydroxymethyldihydropteridine diphosphokinase: folK (RZN69_21295).
Step 9: From the product of step 7: 6-(Hydroxymethyl)-7,8-dihydropterin <=> Dihydropteroate. 6-(Hydroxymethyl)-7,8-dihydropterin + 4-Aminobenzoate <=> Dihydropteroate + H2O (R03066, EC 2.5.1.15). Catalysed by dihydropteroate synthase: folP (RZN69_21285).
Step 10: From the product of step 8: 6-Hydroxymethyl-7,8-dihydropterin diphosphate <=> Dihydropteroate. 6-Hydroxymethyl-7,8-dihydropterin diphosphate + 4-Aminobenzoate <=> Diphosphate + Dihydropteroate (R03067, EC 2.5.1.15). Catalysed by dihydropteroate synthase: folP.
Step 11: Dihydropteroate <=> Dihydrofolate. ATP + Dihydropteroate + L-Glutamate <=> ADP + Orthophosphate + Dihydrofolate (R02237, EC 6.3.2.12, 6.3.2.17). Catalysed by dihydrofolate synthase / folylpolyglutamate synthase: RZN69_05620.
Step 12: Dihydrofolate <=> Tetrahydrofolate. Tetrahydrofolate + NAD+ <=> Dihydrofolate + NADH + H+ (R00936, EC 1.5.1.3). Catalysed by dihydrofolate reductase: RZN69_03345, RZN69_06415. Alternatively: Tetrahydrofolate + NADP+ <=> Dihydrofolate + NADPH + H+ (R00939, EC 1.5.1.3). Catalysed by dihydrofolate reductase: RZN69_03345, RZN69_06415.

Reaction sequence 4
Step 1: beta-D-Glucose 6-phosphate <=> D-Glucono-1,5-lactone 6-phosphate. beta-D-Glucose 6-phosphate + NADP+ <=> D-Glucono-1,5-lactone 6-phosphate + NADPH + H+ (R02736, EC 1.1.1.363, 1.1.1.49). Catalysed by glucose-6-phosphate 1-dehydrogenase: zwf (RZN69_06570). Alternatively: beta-D-Glucose 6-phosphate + NAD+ <=> D-Glucono-1,5-lactone 6-phosphate + NADH + H+ (R10907, EC 1.1.1.363). Catalysed by glucose-6-phosphate 1-dehydrogenase: zwf.
Step 2: D-Glucono-1,5-lactone 6-phosphate <=> 6-Phospho-D-gluconate. D-Glucono-1,5-lactone 6-phosphate + H2O <=> 6-Phospho-D-gluconate (R02035, EC 3.1.1.31). Catalysed by 6-phosphogluconolactonase: RZN69_04925.
Step 3: 6-Phospho-D-gluconate <=> D-Ribulose 5-phosphate. 6-Phospho-D-gluconate + NADP+ <=> D-Ribulose 5-phosphate + CO2 + NADPH + H+ (R01528, EC 1.1.1.44). Catalysed by 6-phosphogluconate dehydrogenase: gndA (RZN69_16765), gnd (RZN69_16775). Alternatively: 6-Phospho-D-gluconate + NAD+ <=> D-Ribulose 5-phosphate + CO2 + NADH + H+ (R10221, EC 1.1.1.343). Catalysed by 6-phosphogluconate dehydrogenase: gndA, gnd.
Step 4: D-Ribulose 5-phosphate <=> D-Xylulose 5-phosphate (R01529, EC 5.1.3.1). Catalysed by ribulose-phosphate 3-epimerase: rpe (RZN69_21485).
Step 5: From the product of step 3: D-Ribulose 5-phosphate <=> D-Ribose 5-phosphate. D-Ribose 5-phosphate <=> D-Ribulose 5-phosphate (R01056, EC 5.3.1.6). Catalysed by ribose 5-phosphate isomerase B: rpiB (RZN69_08045).
Step 6: D-Ribose 5-phosphate + D-Xylulose 5-phosphate <=> Sedoheptulose 7-phosphate + D-Glyceraldehyde 3-phosphate. Sedoheptulose 7-phosphate + D-Glyceraldehyde 3-phosphate <=> D-Ribose 5-phosphate + D-Xylulose 5-phosphate (R01641, EC 2.2.1.1). Catalysed by transketolase: tkt (RZN69_12840).
Step 7: Sedoheptulose 7-phosphate + D-Glyceraldehyde 3-phosphate <=> D-Erythrose 4-phosphate + D-Fructose 6-phosphate (R08575, EC 2.2.1.2). Catalysed by transaldolase: tal (RZN69_02265).
Step 8: D-Erythrose 4-phosphate + D-Xylulose 5-phosphate <=> D-Fructose 6-phosphate + D-Glyceraldehyde 3-phosphate. D-Fructose 6-phosphate + D-Glyceraldehyde 3-phosphate <=> D-Erythrose 4-phosphate + D-Xylulose 5-phosphate (R01067, EC 2.2.1.1). Catalysed by transketolase: tkt.
Step 9: D-Fructose 6-phosphate <=> alpha-D-Glucose 6-phosphate. alpha-D-Glucose 6-phosphate <=> D-Fructose 6-phosphate (R13199, EC 5.3.1.9). Catalysed by glucose-6-phosphate isomerase: RZN69_06660.
Step 10: alpha-D-Glucose 6-phosphate <=> beta-D-Glucose 6-phosphate (R02739, EC 5.3.1.9). Catalysed by glucose-6-phosphate isomerase: RZN69_06660.

Reaction sequence 5
Step 1: Pyruvate <=> (S)-2-Acetolactate. (S)-2-Acetolactate + CO2 <=> 2 Pyruvate (R00226, EC 2.2.1.6). Catalysed by acetolactate synthase I/II/III large subunit: ilvB (RZN69_11730); acetolactate synthase I/III small subunit: ilvN (RZN69_09450).
Step 2: (S)-2-Acetolactate <=> 3-Hydroxy-3-methyl-2-oxobutanoic acid (R05071, EC 1.1.1.86). Catalysed by ketol-acid reductoisomerase: ilvC (RZN69_09455).
Step 3: 3-Hydroxy-3-methyl-2-oxobutanoic acid => (R)-2,3-Dihydroxy-3-methylbutanoate. (R)-2,3-Dihydroxy-3-methylbutanoate + NADP+ <=> 3-Hydroxy-3-methyl-2-oxobutanoic acid + NADPH + H+ (R04440, EC 1.1.1.86). Catalysed by ketol-acid reductoisomerase: ilvC.
* Alternative to steps 2-3: (S)-2-Acetolactate => (R)-2,3-Dihydroxy-3-methylbutanoate. (R)-2,3-Dihydroxy-3-methylbutanoate + NADP+ <=> (S)-2-Acetolactate + NADPH + H+ (R04439, EC 1.1.1.86). Catalysed by ketol-acid reductoisomerase: ilvC.
Step 4: (R)-2,3-Dihydroxy-3-methylbutanoate <=> 3-Methyl-2-oxobutanoic acid. (R)-2,3-Dihydroxy-3-methylbutanoate <=> 3-Methyl-2-oxobutanoic acid + H2O (R04441, EC 4.2.1.9). Catalysed by dihydroxy-acid dehydratase: ilvD (RZN69_00700).
Step 5: 3-Methyl-2-oxobutanoic acid <=> L-Valine. L-Valine + 2-Oxoglutarate <=> 3-Methyl-2-oxobutanoic acid + L-Glutamate (R01214, EC 2.6.1.42). Catalysed by branched-chain amino acid aminotransferase: ilvE (RZN69_04000).
Step 6: New starting compound: 2-Oxobutanoate <=> (S)-2-Aceto-2-hydroxybutanoate. Pyruvate + 2-Oxobutanoate <=> (S)-2-Aceto-2-hydroxybutanoate + CO2 (R08648, EC 2.2.1.6). Catalysed by acetolactate synthase I/II/III large subunit: ilvB; acetolactate synthase I/III small subunit: ilvN.
Step 7: (S)-2-Aceto-2-hydroxybutanoate <=> (R)-3-Hydroxy-3-methyl-2-oxopentanoate (R05069, EC 1.1.1.86). Catalysed by ketol-acid reductoisomerase: ilvC.
Step 8: (R)-3-Hydroxy-3-methyl-2-oxopentanoate => (R)-2,3-Dihydroxy-3-methylpentanoate. (R)-2,3-Dihydroxy-3-methylpentanoate + NADP+ <=> (R)-3-Hydroxy-3-methyl-2-oxopentanoate + NADPH + H+ (R05068, EC 1.1.1.86). Catalysed by ketol-acid reductoisomerase: ilvC.
Step 9: (R)-2,3-Dihydroxy-3-methylpentanoate <=> (S)-3-Methyl-2-oxopentanoic acid. (R)-2,3-Dihydroxy-3-methylpentanoate <=> (S)-3-Methyl-2-oxopentanoic acid + H2O (R05070, EC 4.2.1.9). Catalysed by dihydroxy-acid dehydratase: ilvD.
Step 10: (S)-3-Methyl-2-oxopentanoic acid <=> L-Isoleucine. L-Isoleucine + 2-Oxoglutarate <=> (S)-3-Methyl-2-oxopentanoic acid + L-Glutamate (R02199, EC 2.6.1.42). Catalysed by branched-chain amino acid aminotransferase: ilvE.

Reaction sequence 6
Step 1: 5-Phospho-alpha-D-ribose 1-diphosphate + L-Glutamine <=> 5-Phosphoribosylamine. 5-Phosphoribosylamine + Diphosphate + L-Glutamate <=> L-Glutamine + 5-Phospho-alpha-D-ribose 1-diphosphate + H2O (R01072, EC 2.4.2.14). Catalysed by amidophosphoribosyltransferase: RZN69_18855.
Step 2: 5-Phosphoribosylamine <=> 5'-Phosphoribosylglycinamide. ATP + 5-Phosphoribosylamine + Glycine <=> ADP + Orthophosphate + 5'-Phosphoribosylglycinamide (R04144, EC 6.3.4.13). Catalysed by phosphoribosylamine---glycine ligase: purD (RZN69_14830).
Step 3: 5'-Phosphoribosylglycinamide <=> 5'-Phosphoribosyl-N-formylglycinamide. 10-Formyltetrahydrofolate + 5'-Phosphoribosylglycinamide <=> Tetrahydrofolate + 5'-Phosphoribosyl-N-formylglycinamide (R04325, EC 2.1.2.2). Catalysed by phosphoribosylglycinamide formyltransferase 1: purN (RZN69_09045).
Step 4: 5'-Phosphoribosyl-N-formylglycinamide <=> 2-(Formamido)-N1-(5'-phosphoribosyl)acetamidine. ATP + 5'-Phosphoribosyl-N-formylglycinamide + L-Glutamine + H2O <=> ADP + Orthophosphate + 2-(Formamido)-N1-(5'-phosphoribosyl)acetamidine + L-Glutamate (R04463, EC 6.3.5.3). Catalysed by phosphoribosylformylglycinamidine synthase subunit PurS: purS (RZN69_02690); phosphoribosylformylglycinamidine synthase subunit PurQ / glutaminase: purQ (RZN69_04345); phosphoribosylformylglycinamidine synthase subunit PurL: purL (RZN69_04335).
Step 5: 2-(Formamido)-N1-(5'-phosphoribosyl)acetamidine <=> Aminoimidazole ribotide. ATP + 2-(Formamido)-N1-(5'-phosphoribosyl)acetamidine <=> ADP + Orthophosphate + Aminoimidazole ribotide (R04208, EC 6.3.3.1). Catalysed by phosphoribosylformylglycinamidine cyclo-ligase: RZN69_04810.
Step 6: Aminoimidazole ribotide <=> 5-Carboxyamino-1-(5-phospho-D-ribosyl)imidazole. ATP + Aminoimidazole ribotide + HCO3- <=> ADP + Orthophosphate + 5-Carboxyamino-1-(5-phospho-D-ribosyl)imidazole (R07404, EC 6.3.4.18). Catalysed by 5-(carboxyamino)imidazole ribonucleotide synthase: RZN69_19135.
Step 7: 5-Carboxyamino-1-(5-phospho-D-ribosyl)imidazole <=> 1-(5-Phospho-D-ribosyl)-5-amino-4-imidazolecarboxylate (R07405, EC 5.4.99.18). Catalysed by 5-(carboxyamino)imidazole ribonucleotide mutase: purE (RZN69_19140).
Step 8: 1-(5-Phospho-D-ribosyl)-5-amino-4-imidazolecarboxylate <=> 1-(5'-Phosphoribosyl)-5-amino-4-(N-succinocarboxamide)-imidazole. ATP + 1-(5-Phospho-D-ribosyl)-5-amino-4-imidazolecarboxylate + L-Aspartate <=> ADP + Orthophosphate + 1-(5'-Phosphoribosyl)-5-amino-4-(N-succinocarboxamide)-imidazole (R04591, EC 6.3.2.6). Catalysed by phosphoribosylaminoimidazole-succinocarboxamide synthase: RZN69_01675.
Step 9: 1-(5'-Phosphoribosyl)-5-amino-4-(N-succinocarboxamide)-imidazole <=> 1-(5'-Phosphoribosyl)-5-amino-4-imidazolecarboxamide. 1-(5'-Phosphoribosyl)-5-amino-4-(N-succinocarboxamide)-imidazole <=> Fumarate + 1-(5'-Phosphoribosyl)-5-amino-4-imidazolecarboxamide (R04559, EC 4.3.2.2). Catalysed by adenylosuccinate lyase: purB (RZN69_16275).
Step 10: 1-(5'-Phosphoribosyl)-5-amino-4-imidazolecarboxamide <=> 1-(5'-Phosphoribosyl)-5-formamido-4-imidazolecarboxamide. 10-Formyltetrahydrofolate + 1-(5'-Phosphoribosyl)-5-amino-4-imidazolecarboxamide <=> Tetrahydrofolate + 1-(5'-Phosphoribosyl)-5-formamido-4-imidazolecarboxamide (R04560, EC 2.1.2.3). Catalysed by phosphoribosylaminoimidazolecarboxamide formyltransferase / IMP cyclohydrolase: purH (RZN69_20780).
Step 11: 1-(5'-Phosphoribosyl)-5-formamido-4-imidazolecarboxamide <=> IMP. IMP + H2O <=> 1-(5'-Phosphoribosyl)-5-formamido-4-imidazolecarboxamide (R01127, EC 3.5.4.10). Catalysed by phosphoribosylaminoimidazolecarboxamide formyltransferase / IMP cyclohydrolase: purH.

Reaction sequence 7
Step 1: L-Glutamate <=> L-Glutamyl-tRNA(Glu). tRNA(Glu) + L-Glutamate + ATP <=> L-Glutamyl-tRNA(Glu) + Diphosphate + AMP (R05578, EC 6.1.1.17). Catalysed by glutamyl-tRNA synthetase: RZN69_00970, RZN69_13130.
Step 2: L-Glutamyl-tRNA(Glu) <=> (S)-4-Amino-5-oxopentanoate. L-Glutamyl-tRNA(Glu) + NADPH + H+ <=> (S)-4-Amino-5-oxopentanoate + tRNA(Glu) + NADP+ (R04109, EC 1.2.1.70). Catalysed by glutamyl-tRNA reductase: hemA (RZN69_11700).
Step 3: (S)-4-Amino-5-oxopentanoate <=> 5-Aminolevulinate. 5-Aminolevulinate <=> (S)-4-Amino-5-oxopentanoate (R02272, EC 5.4.3.8). Catalysed by glutamate-1-semialdehyde 2,1-aminomutase: hemL (RZN69_15145), RZN69_20765.
Step 4: 5-Aminolevulinate <=> Porphobilinogen. 2 5-Aminolevulinate <=> Porphobilinogen + 2 H2O (R00036, EC 4.2.1.24). Catalysed by porphobilinogen synthase: hemB (RZN69_01500).
Step 5: Porphobilinogen <=> Hydroxymethylbilane. 4 Porphobilinogen + H2O <=> Hydroxymethylbilane + 4 Ammonia (R00084, EC 2.5.1.61). Catalysed by hydroxymethylbilane synthase: hemC (RZN69_09460).
Step 6: Hydroxymethylbilane <=> Uroporphyrinogen III. Hydroxymethylbilane <=> Uroporphyrinogen III + H2O (R03165, EC 4.2.1.75). Catalysed by uroporphyrinogen III methyltransferase / synthase: cobA (RZN69_09465).
Step 7: Uroporphyrinogen III <=> Coproporphyrinogen III. Uroporphyrinogen III <=> Coproporphyrinogen III + 4 CO2 (R03197, EC 4.1.1.37). Catalysed by uroporphyrinogen decarboxylase: hemE (RZN69_05310).
Step 8: Coproporphyrinogen III <=> Protoporphyrinogen IX. Coproporphyrinogen III + Oxygen <=> Protoporphyrinogen IX + 2 CO2 + 2 H2O (R03220, EC 1.3.3.3). Catalysed by coproporphyrinogen III oxidase: hemF (RZN69_05315). Alternatively: Coproporphyrinogen III + 2 S-Adenosyl-L-methionine <=> Protoporphyrinogen IX + 2 CO2 + 2 L-Methionine + 2 5'-Deoxyadenosine (R06895, EC 1.3.98.3). Catalysed by oxygen-independent coproporphyrinogen III oxidase: RZN69_12075, hemN (RZN69_16500).
Step 9: Protoporphyrinogen IX <=> Protoporphyrin. Protoporphyrinogen IX + 3 Oxygen <=> Protoporphyrin + 3 Hydrogen peroxide (R03222, EC 1.3.3.4). Catalysed by protoporphyrinogen/coproporphyrinogen III oxidase: hemG (RZN69_13490).
Step 10: Protoporphyrin <=> Heme. Protoporphyrin + Fe2+ <=> Heme + 2 H+ (R00310, EC 4.98.1.1). Catalysed by protoporphyrin/coproporphyrin ferrochelatase: hemH (RZN69_00015).

Reaction sequence 8
Step 1: alpha-D-Glucose <=> alpha-D-Glucose 6-phosphate. Polyphosphate + alpha-D-Glucose <=> Polyphosphate + alpha-D-Glucose 6-phosphate (R02189, EC 2.7.1.63). Catalysed by polyphosphate glucokinase: RZN69_20945.
Step 2: alpha-D-Glucose 6-phosphate <=> D-Fructose 6-phosphate. Reaction R13199 (RZN69_06660), as in step 9 of reaction sequence 4.
Step 3: D-Fructose 6-phosphate <=> D-Fructose 1,6-bisphosphate. ATP + D-Fructose 6-phosphate <=> ADP + D-Fructose 1,6-bisphosphate (R00756, EC 2.7.1.11). Catalysed by ATP-dependent phosphofructokinase / diphosphate-dependent phosphofructokinase: RZN69_04115.
Step 4: D-Fructose 1,6-bisphosphate <=> Glycerone phosphate + D-Glyceraldehyde 3-phosphate (R01068, EC 4.1.2.13). Catalysed by fructose-bisphosphate aldolase, class I: RZN69_05200.
Step 5: Glycerone phosphate <=> D-Glyceraldehyde 3-phosphate. D-Glyceraldehyde 3-phosphate <=> Glycerone phosphate (R01015, EC 5.3.1.1). Catalysed by triosephosphate isomerase (TIM): tpiA (RZN69_12185).

The pathway described above: Metabolic pathways - Rubellicoccus peritrichatus
KEGG pathway puo01100
Class: Pathway map
